One subsystem of KBase model GCF_000015345.1, a genome-scale metabolic model of Dichelobacter nodosus VCS1703A: 10 reactions.
The model file names no subsystems; reactions are grouped by the subsystem or pathway that their identifiers have in BiGG, VMH, KEGG or MetaCyc, so a group may be only a fragment of its pathway.

reaction | equation | compartment | EC | gene rule | PMID
LPS heptose kinase I (LPS core synthesis) | ATP + heptosyl-heptosyl-kdo2-lipidA -> ADP + 4 H+ + phospho-heptosyl-heptosyl-kdo2-lipidA | cytosol | - | - | -
heptosyltransferase III (LPS core synthesis) | ADP-L-glycero-D-manno-heptose + phospho-heptosyl-heptosyl-kdo2-lipidA -> ADP + heptosyl-phospho-heptosyl-heptosyl-kdo2-lipidA | cytosol | - | - | -
LPS heptose kinase II (LPS core synthesis) | ATP + heptosyl-phospho-heptosyl-heptosyl-kdo2-lipidA -> ADP + H+ + phospho-heptosyl-phospho-heptosyl-heptosyl-kdo2-lipidA | cytosol | - | - | -
3-deoxy-D-manno-octulosonic acid transferase III (LPS core biosynthesis) | CMP-KDO + phospho-heptosyl-phospho-heptosyl-heptosyl-kdo2-lipidA -> CMP + H+ + kdo-phospho-heptosyl-phospho-heptosyl-heptosyl-kdo2-lipidA | cytosol | - | - | -
rhamnosyltransferase I (LPS core biosynthesis) | 4 H+ + dTDP-rhamnose + kdo-phospho-heptosyl-phospho-heptosyl-heptosyl-kdo2-lipidA -> dTDP + inner core oligosaccharide lipid A | cytosol | - | - | -
glucosyltransferase I (LPS core synthesis) | UDP-glucose + inner core oligosaccharide lipid A -> UDP + 4 H+ + glucosyl-inner core oligosaccharide lipid A | cytosol | - | - | -
galactosyltransferase I (LPS core synthesis) | UDP-glucose + glucosyl-inner core oligosaccharide lipid A -> UDP + galactosyl-glucosyl-inner core oligosaccharide lipid A | cytosol | - | - | -
glucosyltransferase II (LPS core synthesis) | UDP-glucose + galactosyl-glucosyl-inner core oligosaccharide lipid A -> UDP + glucosyl-galactosyl-glucosyl-inner core oligosaccharide lipid A | cytosol | - | - | -
glucosyltransferase III (LPS core synthesis) | UDP-glucose + glucosyl-galactosyl-glucosyl-inner core oligosaccharide lipid A -> UDP + glucosyl-glucosyl-galactosyl-glucosyl-inner core oligosaccharide lipid A | cytosol | - | - | -
heptosyltransferase IV (LPS core synthesis) | ADP-L-glycero-D-manno-heptose + glucosyl-glucosyl-galactosyl-glucosyl-inner core oligosaccharide lipid A -> ADP + core oligosaccharide lipid A | cytosol | - | - | -

Subsystem: Lipopolysaccharide Biosynthesis / Recycling